One subsystem of Dyadobacter_sp_SG02 (AuReMe/HoloInteract), a genome-scale metabolic model of Dyadobacter sp. SG02: 4 reactions and 7 genes.

- nicotinamide + H2O → ammonium + nicotinate in the cytosol. nicotinamidase, encoded by BMW93_RS12590.
- nicotinate + 5-phospho-α-D-ribose 1-diphosphate + ATP + H2O → β-nicotinate D-ribonucleotide + diphosphate + ADP + phosphate in the cytosol. nicotinate phosphoribosyltransferase, encoded by BMW93_RS02810.
- β-nicotinate D-ribonucleotide + ATP + H+ → nicotinate adenine dinucleotide + diphosphate in the cytosol. nicotinate-nucleotide adenylyltransferase, encoded by (BMW93_RS12780) or (BMW93_RS11190).
- β-nicotinamide D-ribonucleotide + H2O → 1-(β-D ribofuranosyl)nicotinamide + phosphate in the cytosol. 5'-nucleotidase, encoded by (BMW93_RS18345) or (BMW93_RS17805) or (BMW93_RS29590).

Genes: BMW93_RS12780, BMW93_RS11190, BMW93_RS12590, BMW93_RS02810, BMW93_RS18345, BMW93_RS17805, BMW93_RS29590

Subsystem: pyridine nucleotide cycling (plants)